Oxidative phosphate pentose cycle in an organism or community that the file does not name
Subsystem of Model Exported from COBRA Toolbox (emilpaulitz/PCM), a genome-scale metabolic model of an organism or community that the file does not name. It holds 8 reactions and 10 genes.

1. alpha-D-Glucose 6-phosphate ketol-isomerase, EC 5.3.1.9, 5.1.3.15
   alpha-D-Glucose 6-phosphate <=> 2 H+, proton + beta-D-glucose 6-phosphate  (chloroplast)
   Genes: ATZin9_4G32030
   Rhea 16249, 16250; KEGG R02739; MetaNetX MNXR153713

2. D-xylulose-5-phosphate:thiamin diphosphate glycolaldehydetransferase;, EC 2.2.1.1
   ThPP, Thiamine pyrophosphate + 2 H+, proton + Xylulose 5-phosphate <=> Glyceraldehyde 3-phosphate + alpha,beta-Dihydroxyethyl-TPP  (chloroplast)
   Genes: ATZin9_2G45360 or ATZin9_3G55680
   KEGG R06861; MetaNetX MNXR110598

3. sedoheptulose-7-phosphate:D-glyceraldehyde-3-phosphate glyceronetransferase, EC 2.2.1.2
   2 H+, proton + Glyceraldehyde 3-phosphate + Sedoheptulose 7-phosphate <=> D-Fructose 6-phosphate + Erythrose 4-phosphate  (chloroplast)
   Genes: ATZin9_5G21240
   Rhea 17053, 17054; KEGG R08575; MetaNetX MNXR112107

4. alpha-D-Glucose 6-phosphate ketol-isomerase, EC 5.3.1.9
   alpha-D-Glucose 6-phosphate <=> D-Fructose 6-phosphate  (chloroplast)
   Genes: ATZin9_4G32030
   Rhea 11816, 11817; KEGG R02740; MetaNetX MNXR197739

5. D-sedoheptulose-7-phosphate:thiamin diphosphate glycolaldehydetransferase, EC 2.2.1.1
   ThPP, Thiamine pyrophosphate + 2 H+, proton + Sedoheptulose 7-phosphate <=> D-Ribose 5-phosphate + alpha,beta-Dihydroxyethyl-TPP  (chloroplast)
   Genes: ATZin9_2G45360 or ATZin9_3G55680
   KEGG R06863; MetaNetX MNXR143595

6. D-ribose-5-phosphate aldose-ketose-isomerase, EC 5.3.1.6
   D-Ribose 5-phosphate <=> Ribulose 5-phosphate  (chloroplast)
   Genes: ATZin9_3G13920
   KEGG R01056; MetaNetX MNXR189850

7. D-Ribulose-5-phosphate 3-epimerase, EC 5.1.3.1
   Ribulose 5-phosphate <=> Xylulose 5-phosphate  (chloroplast)
   Genes: ATZin9_5G59600
   Rhea 13677, 13678; KEGG R01529; MetaNetX MNXR104083

8. beta-D-glucose-6-phosphate:NADP+ 1-oxoreductase, EC 1.1.1.49
   NADP+ + beta-D-glucose 6-phosphate => NADPH + H+, proton + Glucono-delta-lactone-6-phosphate  (chloroplast)
   Genes: ATZin9_1G18250 or ATZin9_1G32380 or ATZin9_5G20950 or ATZin9_5G35760
   KEGG R02736; MetaNetX MNXR191105